phosphopantothenate biosynthesis I in Klebsiella pneumoniae subsp. pneumoniae HS11286
Subsystem of Klebsiella_pneumoniae_subsp._pneumoniae_HS11286_Metacyc (JunGeng/Microbiota-D3), a genome-scale metabolic model of Klebsiella pneumoniae subsp. pneumoniae HS11286. It holds 4 reactions and 5 genes.

1. 3-methyl-2-oxobutanoate hydroxymethyltransferase;ketopantoate hydroxymethyltransferase (3-CH3-2-OXOBUTANOATE-OH-CH3-XFER-RXN), EC 2.1.2.11
   3-methyl-2-oxobutanoate + (-)CH2H4folate + H2O ⇌ 2-dehydropantoate + H4PteGlun  (system)
   Genes: KPHS_08680

2. 2-dehydropantoate 2-reductase (2-DEHYDROPANTOATE-REDUCT-RXN), EC 1.1.1.169
   2-dehydropantoate + NADPH + H+ → (R)-pantoate + NADP+  (system)
   Genes: KPHS_01200 or KPHS_11180

3. pantoate:beta-alanine ligase;pantoate beta-alanine ligase;pantothenate synthetase (PANTOATE-BETA-ALANINE-LIG-RXN), EC 6.3.2.1
   ATP + beta-alanine + (R)-pantoate → AMP + (R)-pantothenate + diphosphate + H+  (system)
   Genes: KPHS_08670

4. pantothenate kinase (PANTOTHENATE-KIN-RXN), EC 2.7.1.33
   ATP + (R)-pantothenate → (R)-4'-phosphopantothenate + ADP + H+  (system)
   Genes: KPHS_01930

Genes: KPHS_08680, KPHS_01200, KPHS_11180, KPHS_01930, KPHS_08670